salinosporamide A biosynthesis in an organism or community that the file does not name
Subsystem of bin.2 (chinnyy/Gapseq_sponge_MAGs), a genome-scale metabolic model of an organism or community that the file does not name. It holds 11 reactions and 2 genes.
The model file names no subsystems; reactions are grouped by the subsystem or pathway that their identifiers have in BiGG, VMH, KEGG or MetaCyc, so a group may be only a fragment of its pathway.

- Phosphate + Adenosine <=> Adenine + Ribose 1-phosphate in the cytosol. Adenosine:phosphate alpha-D-ribosyltransferase (EC 2.4.2.1), encoded by contig_16_1722479_1721841.
- Phosphate + Deoxyadenosine <=> Adenine + deoxyribose-1-phosphate in the cytosol. Deoxyadenosine:orthophosphate ribosyltransferase (EC 2.4.2.1), encoded by contig_16_1722479_1721841.
- Phosphate + Deoxyguanosine <=> Guanine + deoxyribose-1-phosphate in the cytosol. Deoxyguanosine:orthophosphate ribosyltransferase (EC 2.4.2.1), encoded by contig_16_1722479_1721841 or contig_16_439492_440583.
- Phosphate + Guanosine <=> Ribose 1-phosphate + Guanine in the cytosol. guanosine:phosphate alpha-D-ribosyltransferase (EC 2.4.2.1), encoded by contig_16_1722479_1721841.
- Phosphate + Inosine <=> Ribose 1-phosphate + HYXN in the cytosol. inosine:phosphate alpha-D-ribosyltransferase (EC 2.4.2.1), encoded by contig_16_1722479_1721841.
- Phosphate + Deoxyinosine <=> HYXN + deoxyribose-1-phosphate in the cytosol. Deoxyinosine:orthophosphate ribosyltransferase (EC 2.4.2.1), encoded by contig_16_1722479_1721841 or contig_16_439492_440583.
- Phosphate + Deoxyuridine <=> Uracil + deoxyribose-1-phosphate in the cytosol. deoxyuridine:orthophosphate 2-deoxy-D-ribosyltransferase (EC 2.4.2.1), encoded by contig_16_1722479_1721841 or contig_16_439492_440583.
- Phosphate + Nebularine <=> Ribose 1-phosphate + Purine in the cytosol. purine-nucleoside:phosphate ribosyltransferase (EC 2.4.2.1), encoded by contig_16_1722479_1721841.
- Phosphate + N-Ribosylnicotinamide => H+ + Ribose 1-phosphate + Nicotinamide in the cytosol. N-Ribosylnicotinamide:orthophosphate ribosyltransferase (EC 2.4.2.1), encoded by contig_16_1722479_1721841.
- Phosphate + Nicotinate D-ribonucleoside => H+ + Ribose 1-phosphate + Niacin in the cytosol. Nicotinate D-ribonucleoside:orthophosphate ribosyltransferase (EC 2.4.2.1), encoded by contig_16_1722479_1721841.
- Phosphate + Xanthosine => Ribose 1-phosphate + XAN in the cytosol. Xanthosine:orthophosphate ribosyltransferase (EC 2.4.2.1), encoded by contig_16_1722479_1721841.